Cardiolipin Biosynthesis CL(18:2(9Z,12Z)/20:4(5Z,8Z,11Z,14Z)/18:2(9Z,12Z)/20:2(11Z,14Z)) (SMP0218201)

Organism: Homo sapiens
Category: Metabolite Pathway / Metabolic

Summary:
Cardiolipin (CL) is an important component of the inner mitochondrial membrane where it constitutes about 20% of the total lipid composition. It is essential for the optimal function of numerous enzymes that are involved in mitochondrial energy metabolism (Wikipedia). Cardiolipin biosynthesis occurs mainly in the mitochondria, but there also exists an alternative synthesis route for CDP-diacylglycerol that takes place in the endoplasmic reticulum. This second route may supplement this pathway. All membrane-localized enzymes are coloured dark green in the image. First, dihydroxyacetone phosphate (or glycerone phosphate) from glycolysis is used by the cytosolic enzyme glycerol-3-phosphate dehydrogenase [NAD(+)] to synthesize sn-glycerol 3-phosphate. Second, the mitochondrial outer membrane enzyme glycerol-3-phosphate acyltransferase esterifies an acyl-group to the sn-1 position of sn-glycerol 3-phosphate to form 1-acyl-sn-glycerol 3-phosphate (lysophosphatidic acid or LPA). Third, the enzyme 1-acyl-sn-glycerol-3-phosphate acyltransferase converts LPA into phosphatidic acid (PA or 1,2-diacyl-sn-glycerol 3-phosphate) by esterifying an acyl-group to the sn-2 position of the glycerol backbone. PA is then transferred to the inner mitochondrial membrane to continue cardiolipin synthesis. Fourth, magnesium-dependent phosphatidate cytidylyltransferase catalyzes the conversion of PA into CDP-diacylglycerol. Fifth, CDP-diacylglycerol--glycerol-3-phosphate 3-phosphatidyltransferase synthesizes phosphatidylglycerophosphate (PGP). Sixth, phosphatidylglycerophosphatase and protein-tyrosine phosphatase dephosphorylates PGP to form phosphatidylglycerol (PG). Last, cardiolipin synthase catalyzes the synthesis of cardiolipin by transferring a phosphatidyl group from a second CDP-diacylglycerol to PG. It requires a divalent metal cation cofactor.

References:
PMID 16678169, PMID 21173190, PMID 22409430, PMID 18238778, PMID 24549054, PMID 7772607, PMID 14702039, PMID 17974005